One subsystem of TK_10_Zielinski_2017_core (PhysiCelldFBA/dfba_sbml_models), a genome-scale metabolic model of Homo sapiens: 4 reactions and 4 genes.
The model file names no subsystems; reactions are grouped by the subsystem or pathway that their identifiers have in BiGG, VMH, KEGG or MetaCyc, so a group may be only a fragment of its pathway.

- 3-(4-Hydroxyphenyl)pyruvate + O2 => CO2 + Homogentisate in the cytosol. 4-Hydroxyphenylpyruvate:oxygen oxidoreductase (EC 1.13.11.27), encoded by HPD.
- Homogentisate + O2 => 4-Maleylacetoacetate + H+ in the cytosol. Homogentisate:oxygen 1,2-oxidoreductase (decyclizing) (EC 1.13.11.5), encoded by HGD.
- 4-Maleylacetoacetate => 4-Fumarylacetoacetate in the cytosol. maleylacetoacetate isomerase (EC 5.2.1.2), encoded by GSTZ1 or GSTZ1 or GSTZ1.
- 4-Fumarylacetoacetate + H2O => Acetoacetate + Fumarate + H+ in the cytosol. fumarylacetoacetase (EC 3.7.1.2), encoded by FAH.

Genes: HPD, FAH, HGD, GSTZ1

Subsystem: Tyrosine metabolism